Amino sugar and nucleotide sugar metabolism in Ligilactobacillus salivarius SMXD51
Subsystem of Lactobacillus salivarius SMXD51 (Tjmoutinho/Lactobacillus), a genome-scale metabolic model of Ligilactobacillus salivarius SMXD51. It holds 16 reactions and 21 genes.
The model file names no subsystems; reactions are grouped by the subsystem or pathway that their identifiers have in BiGG, VMH, KEGG or MetaCyc, so a group may be only a fragment of its pathway.

1. N-Acetylneuraminate pyruvate-lyase (N-acetyl-D-mannosamine-forming), EC 2.7.1.59, 4.1.3.3, 4.2.1.66
   Neu5Ac ⇌ Pyruvate + N-Acetyl-D-mannosamine  (cytosol)
   Genes: (1108963_._3_._peg_._28 or 1108963_._3_._peg_._29) or (1108963_._3_._peg_._28 or 1108963_._3_._peg_._29)

2. ATP:N-acyl-D-mannosamine 6-phosphotransferase, EC 2.7.1.60
   ATP + N-Acetyl-D-mannosamine ⇌ ADP + H+ + N-Acetylmannosamine 6-phosphate  (cytosol)
   Genes: 1108963_._3_._peg_._27

3. N-Acetyl-D-glucosamine 6-phosphate 2-epimerase, EC 5.1.3.9
   N-Acetyl-D-glucosamine 6-phosphate ⇌ N-Acetylmannosamine 6-phosphate  (cytosol)
   Genes: 1108963_._3_._peg_._30

4. CDP-3,6-dideoxy-D-glucose 2-epimerase, EC 5.1.3.10
   CDPparatose ⇌ CDPtyvelose  (cytosol)
   Genes: 1108963_._3_._peg_._505

5. N-Acetyl-D-glucosamine-6-phosphate amidohydrolase, EC 3.5.1.25
   H2O + N-Acetyl-D-glucosamine 6-phosphate ⇌ Acetate + D-Glucosamine phosphate  (cytosol)
   Genes: 1108963_._3_._peg_._1284

6. D-glucosamine-6-phosphate aminohydrolase (ketol isomerizing), EC 3.5.99.6
   H2O + D-Glucosamine phosphate → NH3 + D-fructose-6-phosphate  (cytosol)
   Genes: 1108963_._3_._peg_._1285

7. D-Glucosamine 1-phosphate 1,6-phosphomutase, EC 5.4.2.10
   D-Glucosamine1-phosphate ⇌ D-Glucosamine phosphate  (cytosol)
   Genes: 1108963_._3_._peg_._381 or 1108963_._3_._peg_._415

8. UTP:alpha-D-xylose-1-phosphate uridylyltransferase, EC 2.7.7.11
   UTP + alpha-D-Xylose 1-phosphate ⇌ PPi + H+ + UDP-xylose  (cytosol)
   Genes: 1108963_._3_._peg_._1233 or 1108963_._3_._peg_._1234

9. UDP-N-acetylmuramate:NADP+ oxidoreductase, EC 1.1.1.158, 1.3.1.98
   NADP + UDP-MurNAc ⇌ NADPH + H+ + UDP-N-acetylglucosamine enolpyruvate  (cytosol)
   Genes: 1108963_._3_._peg_._386

10. Phosphoenolpyruvate:UDP-N-acetyl-D-glucosamine 1-carboxyvinyl-transferase, EC 2.5.1.7
   UDP-N-acetylglucosamine + Phosphoenolpyruvate ⇌ Phosphate + UDP-N-acetylglucosamine enolpyruvate  (cytosol)
   Genes: 1108963_._3_._peg_._1595 or 1108963_._3_._peg_._1872

11. Acetyl-CoA:D-glucosamine-1-phosphate N-acetyltransferase, EC 2.3.1.157
   Acetyl-CoA + D-Glucosamine1-phosphate → CoA + H+ + N-Acetyl-D-glucosamine1-phosphate  (cytosol)
   Genes: 1108963_._3_._peg_._1021 and 1108963_._3_._peg_._1021

12. UTP:N-acetyl-alpha-D-glucosamine-1-phosphate uridylyltransferase, EC 2.7.7.23
   UTP + N-Acetyl-D-glucosamine1-phosphate ⇌ PPi + UDP-N-acetylglucosamine  (cytosol)
   Genes: (1108963_._3_._peg_._1021 and 1108963_._3_._peg_._1021) or 1108963_._3_._peg_._524

13. UDP-N-acetyl-D-glucosamine 2-epimerase, EC 3.2.1.183, 5.1.3.14
   H2O + UDP-N-acetylglucosamine → UDP + N-Acetyl-D-mannosamine  (cytosol)
   Genes: 1108963_._3_._peg_._505

14. UDP-N-acetyl-D-glucosamine 4-epimerase, EC 5.1.3.2, 5.1.3.7
   UDP-N-acetylglucosamine ⇌ UDP-N-acetyl-D-galactosamine  (cytosol)
   Genes: 1108963_._3_._peg_._1171 or 1108963_._3_._peg_._1246 or 1108963_._3_._peg_._297 or 1108963_._3_._peg_._691

15. UDP-N-acetyl-D-glucosamine 2-epimerase, EC 5.1.3.14
   UDP-N-acetylglucosamine ⇌ UDP-N-acetyl-D-mannosamine  (cytosol)
   Genes: 1108963_._3_._peg_._505

16. ATP:D-galacturonate 1-phosphotransferase, EC 2.7.1.44
   ATP + D-Galacturonate ⇌ ADP + H+ + D-Galacturonate 1-phosphate  (cytosol)
   Genes: 1108963_._3_._peg_._1734

Genes: 1108963_._3_._peg_._28, 1108963_._3_._peg_._29, 1108963_._3_._peg_._505, 1108963_._3_._peg_._1171, 1108963_._3_._peg_._1246, 1108963_._3_._peg_._297, 1108963_._3_._peg_._691, 1108963_._3_._peg_._1284, 1108963_._3_._peg_._1233, 1108963_._3_._peg_._1234, 1108963_._3_._peg_._27, 1108963_._3_._peg_._1285, 1108963_._3_._peg_._30, 1108963_._3_._peg_._386, 1108963_._3_._peg_._1595, 1108963_._3_._peg_._1872, 1108963_._3_._peg_._1021, 1108963_._3_._peg_._1734, 1108963_._3_._peg_._381, 1108963_._3_._peg_._415, 1108963_._3_._peg_._524